# 1-Acyl-sn-glycero-3-phosphoethanolamine (N-C18:0) metabolism (SMP0687612)

Organism: Escherichia coli O26:H11 str. 11368
Category: Metabolite Pathway / Metabolic
Propagated by homology from SMP0653491

## Summary
The metabolism of 1-Acyl-sn-glycero-3-phosphoethanolamine compounds represents a tightly coordinated sequence of biosynthetic and degradative processes that connect lipid metabolism with central carbon pathways such as glycolysis. The pathway typically begins with the formation of glycerol 3-phosphate, generated through the NADPH-dependent reduction of dihydroxyacetone phosphate (DHAP) by glycerol-3-phosphate dehydrogenase, linking the lipid pathway to glycolytic intermediates. This glycerol 3-phosphate then serves as a foundational scaffold for phospholipid biosynthesis. In the first acylation step, glycerol-3-phosphate acyltransferase transfers an acyl group from a corresponding acyl-CoA (such as lauroyl-, myristoyl-, or palmitoyl-CoA) to the sn-1 position, producing a lysophosphatidic acid (LysoPA) species. A second acyl chain, typically unsaturated, is added at the sn-2 position by 1-acylglycerol-3-phosphate O-acyltransferase, forming a fully acylated phosphatidic acid (PA). This PA is then activated by CDP-diglyceride synthetase using cytidine triphosphate (CTP) to yield CDP-diacylglycerol (CDP-DG), a key intermediate in the biosynthesis of phospholipids. Through the action of phosphatidylserine synthase, L-serine is incorporated to form phosphatidylserine (PS), which is subsequently decarboxylated by phosphatidylserine decarboxylase to produce phosphatidylethanolamine (PE). This PE can then undergo N-acylation of its ethanolamine headgroup, catalyzed by phospholipase A1, which transfers an additional acyl group (often saturated) from an acyl-CoA to form 1-Acyl-sn-glycero-3-phosphoethanolamine (N-acyl-PE). At this point, the N-acyl-PE molecule may function as a membrane-associated signaling or structural lipid. However, it can also be routed back into central metabolism. Glycerophosphoryl diester phosphodiesterase hydrolyzes the compound to yield 1-acyl-sn-glycerol 3-phosphate, ethanolamine, and a proton. The liberated ethanolamine is further catabolized by ethanolamine ammonia-lyase, which converts it into acetaldehyde and ammonia. Acetaldehyde is then oxidized by acetaldehyde dehydrogenase in the presence of NAD⁺ and Coenzyme A to form acetyl-CoA, a core metabolic intermediate that feeds directly into the TCA cycle or glycolysis via the acetyl-CoA.

## References
PMID 8041620, PMID 9278503, PMID 16738553, PMID 10074094, PMID 6251087, PMID 6997313, PMID 1557036, PMID 2995358, PMID 2002065, PMID 9205837, PMID 3042771, PMID 7610040, PMID 1851953, PMID 2829735, PMID 9098055